Cyanoamino acid metabolism - Rhizobium sp. SRDI969
KEGG pathway rhis00460
Organism: Rhizobium sp. SRDI969 (Prokaryotes > Bacteria > Alphaproteobacteria > Rhizobium)
Projected from a reference pathway through KEGG orthologs, so not all of it need apply to this organism.
Only part of this genome's gene assignments is listed here.
Class: Metabolism > Metabolism of other amino acids

Reactions
- 3-Cyano-L-alanine => gamma-Glutamyl-beta-cyanoalanine. 3-Cyano-L-alanine + L-Glutamate <=> gamma-Glutamyl-beta-cyanoalanine + H2O (R03970, EC 2.3.2.2). Catalysed by gamma-glutamyltranspeptidase / glutathione hydrolase: ggt (N2A41_18160), ggt (N2A41_25120).
- 3-Aminopropiononitrile => gamma-Glutamyl-beta-aminopropiononitrile. 3-Aminopropiononitrile + L-Glutamate <=> gamma-Glutamyl-beta-aminopropiononitrile + H2O (R03971, EC 2.3.2.2). Catalysed by gamma-glutamyltranspeptidase / glutathione hydrolase: ggt.
